A KEGG organism pathway
Organism: Bacillus sp. DU-106 (Prokaryotes > Bacteria > Bacilli > Bacillus)
The steps and any description are KEGG's general ones. This genome's genes are matched to them by orthology.
Only part of this genome's gene assignments is listed here.

Reactions:
- Penicillin => Penicilloic acid. Penicillin + H2O <=> Penicilloic acid (R06363, EC 3.5.2.6). Catalysed by beta-lactamase class A: bla (C3Y97_12510).

The pathway described above: Penicillin and cephalosporin biosynthesis - Bacillus sp. DU-106
KEGG pathway bacd00311
Class: Metabolism > Biosynthesis of other secondary metabolites

Penicillins (Penams) and cephalosporins (cephems) are beta-lactam antibiotics containing 6-aminopenicillanate (6-APA) and 7-aminocephalosporanate (7-ACA) nuclei, respectively. 6-APA and 7-ACA are key intermediates for a variety of semisynthetic penicillin and cephalosporin derivatives. Penicillins are produced only by fungi, while cephalosporins (including cephamycins) are produced by fungi and bacteria. Both antibiotics are synthesized from L-2-aminoadipate, L-cysteine and L-valine through a common pathway. It starts with the condensation of these three amino acids by the non-ribosomal peptide synthetase to form the tripeptide delta-(L-2-aminoadipyl)-L-cysteinyl-D-valine (ACV). The linear ACV tripeptide is then converted to bicyclic isopenicillin N by isopenicillin N synthase, in which the beta-lactam ring is formed. Isopenicillin N is the branch point of penicillin and cephalosporin pathways.
